One subsystem of AGORA2 Bifidobacterium breve 2L, a genome-scale metabolic model of Bifidobacterium breve 2L, version 2.01: 19 reactions and 10 genes.

- (R)-2,3-Dihydroxy-3-methylpentanoate + NADP+ <=> (R)-3-Hydroxy-3-methyl-2-oxopentanoate + H+ + NADPH in the cytosol. (R)-2,3-Dihydroxy-3-methylpentanoate:NADP+ oxidoreductase (EC 1.1.1.86), encoded by B2L_RS04975 or B2L_RS04970.
- (S)-2-Aceto-2-hydroxybutanoate <=> (R)-3-Hydroxy-3-methyl-2-oxopentanoate in the cytosol. (S)-2-Aceto-2-hydroxybutanoate isomerase (EC 1.1.1.86, 5.4.99.3), encoded by B2L_RS04970 or B2L_RS04975.
- (R)-2,3-Dihydroxy-3-methylbutanoate => 3-methyl-2-oxobutanoate + H2O in the cytosol. dihydroxy-acid dehydratase (2,3-dihydroxy-3-methylbutanoate) (EC 4.2.1.9), encoded by B2L_RS06585.
- 3-Carboxy-3-hydroxy-4-methylpentanoate + CoA + H+ <=> 3-methyl-2-oxobutanoate + Acetyl-CoA + H2O in the cytosol. 3-methyl-2-oxobutanoate synthase (EC 2.3.3.13, 4.1.3.12), encoded by B2L_RS05225.
- 2-Oxoglutarate + L-valine <=> 3-methyl-2-oxobutanoate + L-glutamate in the cytosol. Valine Transaminase (EC 2.6.1.42, 2.6.1.6), encoded by B2L_RS02665.
- 2-Oxoglutarate + L-isoleucine <=> 3-methyl-2-oxopentanoate + L-glutamate in the cytosol. Isoleucine Transaminase (EC 2.6.1.42), encoded by B2L_RS02665.
- 3-methyl-2-oxopentanoate + CoA + NAD+ => 2-methylbutanoyl-CoA(4-) + CO2 + NADH in the cytosol. 2-oxoisovalerate dehydrogenase (acylating; 3-methyl-2-oxopentanoate) (EC 1.2.1.25), no gene assigned.
- 2-Oxoglutarate + L-leucine <=> 4-methyl-2-oxopentanoate + L-glutamate in the cytosol. Leucine Transaminase (EC 2.6.1.42, 2.6.1.6, 2.6.1.67), encoded by B2L_RS02665.
- 4-methyl-2-oxopentanoate + CoA + NAD+ <=> CO2 + Isovaleryl-CoA + NADH in the cytosol. 2-oxoisovalerate dehydrogenase (acylating; 4-methyl-2-oxopentaoate) (EC 1.2.1.25), no gene assigned.
- (R)-2,3-Dihydroxy-3-methylpentanoate => 3-methyl-2-oxopentanoate + H2O in the cytosol. Dihydroxy-acid dehydratase (2,3-dihydroxy-3-methylpentanoate) (EC 4.2.1.9), encoded by B2L_RS06585.
- 3-Carboxy-2-hydroxy-4-methylpentanoate + NAD+ <=> 3-Carboxy-4-methyl-2-oxopentanoate + H+ + NADH in the cytosol. 3-isopropylmalate dehydrogenase (EC 1.1.1.85), encoded by B2L_RS03570.
- 3-Carboxy-2-hydroxy-4-methylpentanoate <=> 2-Isopropylmaleate + H2O in the cytosol. 3-isopropylmalate dehydratase (EC 4.2.1.33), encoded by B2L_RS08280 or B2L_RS08285 or (B2L_RS08280 and B2L_RS08285).
- 2-Isopropylmaleate + H2O <=> 3-Carboxy-3-hydroxy-4-methylpentanoate in the cytosol. 2-isopropylmalate hydratase (EC 4.2.1.33), encoded by B2L_RS08280 or B2L_RS08285 or (B2L_RS08285 and B2L_RS08280).
- (R)-2,3-Dihydroxy-3-methylbutanoate + NADP+ <=> (S)-2-Acetolactate + H+ + NADPH in the cytosol. ketol-acid reductoisomerase (2,3-dihydroxy-3-methylbutanoate) (EC 1.1.1.86), encoded by B2L_RS04975 or B2L_RS04970.
- (S)-2-Acetolactate + Thiamine diphosphate <=> Hydroxy ethyl Thiamin diphosphate + Pyruvate in the cytosol. 2-Acetolactate pyruvate-lyase (carboxylating) (EC 2.2.1.6), encoded by B2L_RS03305 and B2L_RS03300.
- 2-Oxobutanoate + Hydroxy ethyl Thiamin diphosphate <=> (S)-2-Aceto-2-hydroxybutanoate + Thiamine diphosphate in the cytosol. (S)-2-Aceto-2-hydroxybutanoate pyruvate-lyase (carboxylating) (EC 2.2.1.6), encoded by B2L_RS03305 and B2L_RS03300.
- H+ + Pyruvate + Thiamine diphosphate => CO2 + Hydroxy ethyl Thiamin diphosphate in the cytosol. pyruvatethiamin diphosphate acetaldehydetransferase (EC 2.2.1.6), encoded by B2L_RS03300 and B2L_RS03305.
- (S)-2-Acetolactate <=> 2-Oxo-3-hydroxyisovalerate in the cytosol. (S)-2-Acetolactate isomerase (EC 5.4.99.3, 1.1.1.86), encoded by B2L_RS04970 or B2L_RS04975.
- (R)-2,3-Dihydroxy-3-methylbutanoate + NADP+ <=> 2-Oxo-3-hydroxyisovalerate + H+ + NADPH in the cytosol. ketol-acid reductoisomerase (2,3-dihydroxy-3-methylbutanoate) (EC 1.1.1.86), encoded by B2L_RS04970 or B2L_RS04975.

Genes: B2L_RS04975, B2L_RS04970, B2L_RS05225, B2L_RS03305, B2L_RS03300, B2L_RS06585, B2L_RS02665, B2L_RS03570, B2L_RS08280, B2L_RS08285

Subsystem: Valine, leucine, and isoleucine metabolism